BR_LR (itsamit/BovineGut): Ether lipid metabolism
Organism: an organism or community that the file does not name
4 reactions and 2 genes.
The model file names no subsystems; reactions are grouped by the subsystem or pathway that their identifiers have in BiGG, VMH, KEGG or MetaCyc, so a group may be only a fragment of its pathway.

1. rxn07261, EC 2.7.8.1
   Plasmenylethanolamine + CMP + 2 H+ <-> CDPethanolamine + 1-Alkenyl-2-acylglycerol  (c0br)
   Genes: fig|6666666.1104739.peg.577

2. CDPethanolamine 1 alkyl 2 acylglycerol ethanolaminephosphotransferase, EC 2.7.8.1
   1-Alkyl-2-acylglycerol + CDPethanolamine <-> 1-Alkyl-2-acylglycerophosphoethanolamine + CMP + 2 H+  (c0br)
   Genes: fig|6666666.1104739.peg.577

3. rxn07261, EC 2.7.8.1
   Plasmenylethanolamine + CMP + 2 H+ <-> CDPethanolamine + 1-Alkenyl-2-acylglycerol  (c0lr)
   Genes: fig|6666666.1104740.peg.304

4. CDPethanolamine 1 alkyl 2 acylglycerol ethanolaminephosphotransferase, EC 2.7.8.1
   1-Alkyl-2-acylglycerol + CDPethanolamine <-> 1-Alkyl-2-acylglycerophosphoethanolamine + CMP + 2 H+  (c0lr)
   Genes: fig|6666666.1104740.peg.304